One subsystem of output_orthofinder_from_sf301 (PaulineGHG/aucomana), a genome-scale metabolic model of an organism or community that the file does not name: 3 reactions and 4 genes.

reaction | equation | compartment | EC | gene rule | PMID
serine hydroxymethyltransferase | L-serine + a tetrahydrofolate <-> a 5,10-methylenetetrahydrofolate + glycine + H2O | cytosol | - | ECIAI1_2604 | -
glycine decarboxylase, P protein of glycine cleavage system | glycine + a tetrahydrofolate + NAD+ <-> a 5,10-methylenetetrahydrofolate + ammonium + CO2 + NADH | cytosol | - | (ECIAI1_3022) or (ECIAI1_3024) | -
phosphoglycolate phosphatase | H2O + 2-phosphoglycolate -> glycolate + phosphate | cytosol | - | ECIAI1_3523 | -

Genes: ECIAI1_3022, ECIAI1_3024, ECIAI1_2604, ECIAI1_3523

Subsystem: photorespiration